Pantothenate and CoA biosynthesis in Clostridium stercorarium subsp. stercorarium (strain ATCC 35414 / DSM 8532 / NCIMB 11754)
Subsystem of Path2Models BMID000000142700, a genome-scale metabolic model of Clostridium stercorarium subsp. stercorarium (strain ATCC 35414 / DSM 8532 / NCIMB 11754). It holds 11 reactions and 10 genes.
The model assigns no subsystems; reactions are grouped by the KEGG pathway of their KEGG reaction, so a group may be only a fragment of its pathway. Arrows are two-way because the pipeline did not curate directions.

1. pyruvate:pyruvate acetaldehydetransferase (decarboxylating) (MNXR392_i), EC 2.2.1.6, 4.1.3.18
   H(+) + 2 pyruvate ⇌ CO(2) + 2-acetyllactate  (intracellular)
   Genes: Clst_1333 or Clst_1335

2. 2,3-Dihydroxy-3-methylbutanoate:NADP+ oxidoreductase (isomerizing) (MNXR3145_i), EC 1.1.1.86
   H(+) + 2-acetyllactate + NADPH ⇌ NADP(+) + 2,3-dihydroxy-3-methylbutanoate  (intracellular)
   Genes: Clst_1332

3. 2,3-Dihydroxy-3-methylbutanoate hydro-lyase (MNXR1535_i), EC 4.2.1.9
   2,3-dihydroxy-3-methylbutanoate ⇌ H2O + 3-methyl-2-oxobutanoate  (intracellular)
   Genes: Clst_1334

4. L-Valine:2-oxoglutarate aminotransferase (MNXR32586_i), EC 2.6.1.42, 2.6.1.6
   3-methyl-2-oxobutanoate + L-glutamate ⇌ L-valine zwitterion + 2-oxoglutarate  (intracellular)
   Genes: Clst_1230

5. ATP:dephospho-CoA 3'-phosphotransferase (MNXR1772_i), EC 2.7.1.24
   H(+) + CoA + ADP ⇌ ATP + 3'-dephospho-CoA(2-)  (intracellular)
   Genes: Clst_0925

6. ATP:pantetheine-4'-phosphate adenylyltransferase (MNXR4514_i), EC 2.7.7.3
   H(+) + ATP + D-pantetheine 4'-phosphate ⇌ diphosphate(3-) + 3'-dephospho-CoA(2-)  (intracellular)
   Genes: Clst_0749

7. Dephospho-CoA nucleotidohydrolase (MNXR1773_i), EC 3.6.1.9
   H2O + 3'-dephospho-CoA(2-) ⇌ 2 H(+) + AMP + D-pantetheine 4'-phosphate  (intracellular)
   Genes: Clst_0749

8. ATP:pantothenate 4'-phosphotransferase (MNXR5843_i), EC 2.7.1.33, 2.7.1.34
   H(+) + D-pantetheine 4'-phosphate + ADP ⇌ pantetheine + ATP  (intracellular)
   Genes: Clst_1114 or Clst_2560

9. CoA:apo-[acyl-carrier-protein] pantetheinephosphotransferase (MNXR35618_i), EC 2.7.8.-, 2.7.8.7
   CoA + apo-[acyl-carrier protein] ⇌ adenosine 3',5'-bisphosphate + holo-[acyl-carrier protein]  (intracellular)
   Genes: Clst_2364

10. ATP:pantothenate 4'-phosphotransferase (MNXR15661_i), EC 2.7.1.33
   H(+) + N-[(R)-4-phosphonatopantothenoyl]-L-cysteinate + ADP ⇌ ATP + N-[(R)-pantothenoyl]-L-cysteinate  (intracellular)
   Genes: Clst_1114 or Clst_2560

11. ATP:pantothenate 4'-phosphotransferase (MNXR4362_i), EC 2.7.1.33
   H(+) + (R)-4'-phosphopantothenate + ADP ⇌ ATP + (R)-pantothenate  (intracellular)
   Genes: Clst_1114 or Clst_2560